Pathway: Degradation of aromatic compounds - Limnospira platensis
KEGG pathway arp01220
Organism: Limnospira platensis (Prokaryotes > Bacteria > Cyanobacteriota > Limnospira)
Genes are placed on KEGG's reference pathway by orthology. The organism may not use every step.
Class: Pathway map

Microorganisms are known to be capable of degrading diverse chemical substances including man-made chemicals in the environment that are mostly aromatic compounds. This diagram illustrates combination patterns of reaction modules for biodegradation of aromatic compounds, consisting of three main types of ring dihydroxylation modules, followed by meta- or ortho-cleavage modules, together with an optional preprocessing module for converting methyl group to carboxyl group on the aromatic ring.

## Reactions
  4-Hydroxy-2-oxopentanoate => Pyruvate + Acetaldehyde. Acetaldehyde + Pyruvate <=> 4-Hydroxy-2-oxopentanoate (R00750, EC 4.1.3.39). Catalysed by 4-hydroxy 2-oxovalerate aldolase: NIES39_A00060.
  Acetaldehyde => Acetyl-CoA. Acetaldehyde + CoA + NAD+ <=> Acetyl-CoA + NADH + H+ (R00228, EC 1.2.1.10). Catalysed by acetaldehyde dehydrogenase / alcohol dehydrogenase: NIES39_L00830, NIES39_M01990.
  Phenol => 4-Hydroxybenzoate. 4-Hydroxybenzoate <=> Phenol + CO2 (R01238, EC 4.1.1.61). Catalysed by flavin prenyltransferase: ubiX (NIES39_J03820).
  1-Hydroxymethylnaphthalene => 1-Naphthaldehyde. 1-Hydroxymethylnaphthalene + NAD+ <=> 1-Naphthaldehyde + NADH + H+ (R06917, EC 1.1.1.1). Catalysed by S-(hydroxymethyl)glutathione dehydrogenase / alcohol dehydrogenase: NIES39_M02460; acetaldehyde dehydrogenase / alcohol dehydrogenase: NIES39_L00830, NIES39_M01990.
  (2-Naphthyl)methanol => 2-Naphthaldehyde. (2-Naphthyl)methanol + NAD+ <=> 2-Naphthaldehyde + NADH + H+ (R06927, EC 1.1.1.1). Catalysed by S-(hydroxymethyl)glutathione dehydrogenase / alcohol dehydrogenase: NIES39_M02460; acetaldehyde dehydrogenase / alcohol dehydrogenase: NIES39_L00830, NIES39_M01990.
